A KEGG organism pathway
Organism: Brevundimonas sp. NIBR11 (Prokaryotes > Bacteria > Alphaproteobacteria > Brevundimonas)
The steps and any description are KEGG's general ones. This genome's genes are matched to them by orthology.
Only part of this genome's gene assignments is listed here.

## Reaction sequence 1
1) Acetyl-[acyl-carrier protein] + Malonyl-[acyl-carrier protein] => Acetoacetyl-[acp]. Acetyl-[acyl-carrier protein] + Malonyl-[acyl-carrier protein] <=> Acetoacetyl-[acp] + CO2 + Acyl-carrier protein (R04355, EC 2.3.1.179, 2.3.1.41). Catalysed by 3-oxoacyl-[acyl-carrier-protein] synthase I: fabB (KKHFBJBL_02640); 3-oxoacyl-[acyl-carrier-protein] synthase II: fabF (KKHFBJBL_01826).
2) Acetoacetyl-[acp] => (3R)-3-Hydroxybutanoyl-[acyl-carrier protein]. (3R)-3-Hydroxybutanoyl-[acyl-carrier protein] + NADP+ <=> Acetoacetyl-[acp] + NADPH + H+ (R04533, EC 1.1.1.100). Catalysed by 3-oxoacyl-[acyl-carrier protein] reductase: fabG_3 (KKHFBJBL_01828), bdcA (KKHFBJBL_01886), fabG_6 (KKHFBJBL_03082).
3) (3R)-3-Hydroxybutanoyl-[acyl-carrier protein] => But-2-enoyl-[acyl-carrier protein]. (3R)-3-Hydroxybutanoyl-[acyl-carrier protein] <=> But-2-enoyl-[acyl-carrier protein] + H2O (R04428, EC 4.2.1.59). Catalysed by 3-hydroxyacyl-[acyl-carrier protein] dehydratase / trans-2-decenoyl-[acyl-carrier protein] isomerase: fabA (KKHFBJBL_02641); 3-hydroxyacyl-[acyl-carrier-protein] dehydratase: fabZ (KKHFBJBL_01422).
4) But-2-enoyl-[acyl-carrier protein] => Butyryl-[acp]. Butyryl-[acp] + NAD+ <=> But-2-enoyl-[acyl-carrier protein] + NADH + H+ (R04429, EC 1.3.1.9). Catalysed by enoyl-[acyl-carrier protein] reductase I: fabI (KKHFBJBL_02639). Alternatively: Butyryl-[acp] + NADP+ <=> But-2-enoyl-[acyl-carrier protein] + NADPH + H+ (R04430, EC 1.3.1.10). Catalysed by enoyl-[acyl-carrier protein] reductase I: fabI.
5) Butyryl-[acp] + Malonyl-[acyl-carrier protein] => 3-Oxohexanoyl-[acp]. Butyryl-[acp] + Malonyl-[acyl-carrier protein] <=> 3-Oxohexanoyl-[acp] + CO2 + Acyl-carrier protein (R04952, EC 2.3.1.179, 2.3.1.41). Catalysed by 3-oxoacyl-[acyl-carrier-protein] synthase I: fabB; 3-oxoacyl-[acyl-carrier-protein] synthase II: fabF.
6) 3-Oxohexanoyl-[acp] => (3R)-3-Hydroxyhexanoyl-[acyl-carrier protein]. (3R)-3-Hydroxyhexanoyl-[acyl-carrier protein] + NADP+ <=> 3-Oxohexanoyl-[acp] + NADPH + H+ (R04953, EC 1.1.1.100). Catalysed by 3-oxoacyl-[acyl-carrier protein] reductase: fabG_3, bdcA, fabG_6.
7) (3R)-3-Hydroxyhexanoyl-[acyl-carrier protein] => trans-Hex-2-enoyl-[acp]. (3R)-3-Hydroxyhexanoyl-[acyl-carrier protein] <=> trans-Hex-2-enoyl-[acp] + H2O (R04954, EC 4.2.1.59). Catalysed by 3-hydroxyacyl-[acyl-carrier protein] dehydratase / trans-2-decenoyl-[acyl-carrier protein] isomerase: fabA; 3-hydroxyacyl-[acyl-carrier-protein] dehydratase: fabZ.
8) trans-Hex-2-enoyl-[acp] => Hexanoyl-[acp]. Hexanoyl-[acp] + NAD+ <=> trans-Hex-2-enoyl-[acp] + NADH + H+ (R04955, EC 1.3.1.9). Catalysed by enoyl-[acyl-carrier protein] reductase I: fabI. Alternatively: Hexanoyl-[acp] + NADP+ <=> trans-Hex-2-enoyl-[acp] + NADPH + H+ (R04956, EC 1.3.1.10). Catalysed by enoyl-[acyl-carrier protein] reductase I: fabI.
9) Hexanoyl-[acp] + Malonyl-[acyl-carrier protein] => 3-Oxooctanoyl-[acp]. Hexanoyl-[acp] + Malonyl-[acyl-carrier protein] <=> 3-Oxooctanoyl-[acp] + CO2 + Acyl-carrier protein (R04957, EC 2.3.1.179, 2.3.1.41). Catalysed by 3-oxoacyl-[acyl-carrier-protein] synthase I: fabB; 3-oxoacyl-[acyl-carrier-protein] synthase II: fabF.
10) 3-Oxooctanoyl-[acp] => (3R)-3-Hydroxyoctanoyl-[acyl-carrier protein]. (3R)-3-Hydroxyoctanoyl-[acyl-carrier protein] + NADP+ <=> 3-Oxooctanoyl-[acp] + NADPH + H+ (R04536, EC 1.1.1.100). Catalysed by 3-oxoacyl-[acyl-carrier protein] reductase: fabG_3, bdcA, fabG_6.
11) (3R)-3-Hydroxyoctanoyl-[acyl-carrier protein] => trans-Oct-2-enoyl-[acp]. (3R)-3-Hydroxyoctanoyl-[acyl-carrier protein] <=> trans-Oct-2-enoyl-[acp] + H2O (R04537, EC 4.2.1.59). Catalysed by 3-hydroxyacyl-[acyl-carrier protein] dehydratase / trans-2-decenoyl-[acyl-carrier protein] isomerase: fabA; 3-hydroxyacyl-[acyl-carrier-protein] dehydratase: fabZ.
12) trans-Oct-2-enoyl-[acp] => Octanoyl-[acp]. Octanoyl-[acp] + NAD+ <=> trans-Oct-2-enoyl-[acp] + NADH + H+ (R04958, EC 1.3.1.9). Catalysed by enoyl-[acyl-carrier protein] reductase I: fabI. Alternatively: Octanoyl-[acp] + NADP+ <=> trans-Oct-2-enoyl-[acp] + NADPH + H+ (R04959, EC 1.3.1.10). Catalysed by enoyl-[acyl-carrier protein] reductase I: fabI.
13) Octanoyl-[acp] + Malonyl-[acyl-carrier protein] => 3-Oxodecanoyl-[acp]. Octanoyl-[acp] + Malonyl-[acyl-carrier protein] <=> 3-Oxodecanoyl-[acp] + CO2 + Acyl-carrier protein (R04960, EC 2.3.1.179, 2.3.1.41). Catalysed by 3-oxoacyl-[acyl-carrier-protein] synthase I: fabB; 3-oxoacyl-[acyl-carrier-protein] synthase II: fabF.
14) 3-Oxodecanoyl-[acp] => (3R)-3-Hydroxydecanoyl-[acyl-carrier protein]. (3R)-3-Hydroxydecanoyl-[acyl-carrier protein] + NADP+ <=> 3-Oxodecanoyl-[acp] + NADPH (R04534, EC 1.1.1.100). Catalysed by 3-oxoacyl-[acyl-carrier protein] reductase: fabG_3, bdcA, fabG_6.
15) (3R)-3-Hydroxydecanoyl-[acyl-carrier protein] => trans-Dec-2-enoyl-[acp]. (3R)-3-Hydroxydecanoyl-[acyl-carrier protein] <=> trans-Dec-2-enoyl-[acp] + H2O (R04535, EC 4.2.1.59). Catalysed by 3-hydroxyacyl-[acyl-carrier protein] dehydratase / trans-2-decenoyl-[acyl-carrier protein] isomerase: fabA; 3-hydroxyacyl-[acyl-carrier-protein] dehydratase: fabZ.
16) trans-Dec-2-enoyl-[acp] => Decanoyl-[acp]. Decanoyl-[acp] + NAD+ <=> trans-Dec-2-enoyl-[acp] + NADH + H+ (R04961, EC 1.3.1.9). Catalysed by enoyl-[acyl-carrier protein] reductase I: fabI. Alternatively: Decanoyl-[acp] + NADP+ <=> trans-Dec-2-enoyl-[acp] + NADPH + H+ (R04962, EC 1.3.1.10). Catalysed by enoyl-[acyl-carrier protein] reductase I: fabI.
17) Decanoyl-[acp] + Malonyl-[acyl-carrier protein] => 3-Oxododecanoyl-[acp]. Decanoyl-[acp] + Malonyl-[acyl-carrier protein] <=> 3-Oxododecanoyl-[acp] + CO2 + Acyl-carrier protein (R04963, EC 2.3.1.179, 2.3.1.41). Catalysed by 3-oxoacyl-[acyl-carrier-protein] synthase I: fabB; 3-oxoacyl-[acyl-carrier-protein] synthase II: fabF.
18) 3-Oxododecanoyl-[acp] => (3R)-3-Hydroxydodecanoyl-[acyl-carrier protein]. (3R)-3-Hydroxydodecanoyl-[acyl-carrier protein] + NADP+ <=> 3-Oxododecanoyl-[acp] + NADPH + H+ (R04964, EC 1.1.1.100). Catalysed by 3-oxoacyl-[acyl-carrier protein] reductase: fabG_3, bdcA, fabG_6.
19) (3R)-3-Hydroxydodecanoyl-[acyl-carrier protein] => trans-Dodec-2-enoyl-[acp]. (3R)-3-Hydroxydodecanoyl-[acyl-carrier protein] <=> trans-Dodec-2-enoyl-[acp] + H2O (R04965, EC 4.2.1.59). Catalysed by 3-hydroxyacyl-[acyl-carrier protein] dehydratase / trans-2-decenoyl-[acyl-carrier protein] isomerase: fabA; 3-hydroxyacyl-[acyl-carrier-protein] dehydratase: fabZ.
20) trans-Dodec-2-enoyl-[acp] => Dodecanoyl-[acyl-carrier protein]. Dodecanoyl-[acyl-carrier protein] + NAD+ <=> trans-Dodec-2-enoyl-[acp] + NADH + H+ (R04724, EC 1.3.1.9). Catalysed by enoyl-[acyl-carrier protein] reductase I: fabI. Alternatively: Dodecanoyl-[acyl-carrier protein] + NADP+ <=> trans-Dodec-2-enoyl-[acp] + NADPH + H+ (R04725, EC 1.3.1.10). Catalysed by enoyl-[acyl-carrier protein] reductase I: fabI.
21) Dodecanoyl-[acyl-carrier protein] + Malonyl-[acyl-carrier protein] => 3-Oxotetradecanoyl-[acp]. Dodecanoyl-[acyl-carrier protein] + Malonyl-[acyl-carrier protein] <=> 3-Oxotetradecanoyl-[acp] + CO2 + Acyl-carrier protein (R04726, EC 2.3.1.179, 2.3.1.41). Catalysed by 3-oxoacyl-[acyl-carrier-protein] synthase I: fabB; 3-oxoacyl-[acyl-carrier-protein] synthase II: fabF.
22) 3-Oxotetradecanoyl-[acp] => (3R)-3-Hydroxytetradecanoyl-[acyl-carrier protein]. (3R)-3-Hydroxytetradecanoyl-[acyl-carrier protein] + NADP+ <=> 3-Oxotetradecanoyl-[acp] + NADPH + H+ (R04566, EC 1.1.1.100). Catalysed by 3-oxoacyl-[acyl-carrier protein] reductase: fabG_3, bdcA, fabG_6.
23) (3R)-3-Hydroxytetradecanoyl-[acyl-carrier protein] => trans-Tetradec-2-enoyl-[acp]. (3R)-3-Hydroxytetradecanoyl-[acyl-carrier protein] <=> trans-Tetradec-2-enoyl-[acp] + H2O (R04568, EC 4.2.1.59). Catalysed by 3-hydroxyacyl-[acyl-carrier protein] dehydratase / trans-2-decenoyl-[acyl-carrier protein] isomerase: fabA; 3-hydroxyacyl-[acyl-carrier-protein] dehydratase: fabZ.
24) trans-Tetradec-2-enoyl-[acp] => Tetradecanoyl-[acp]. Tetradecanoyl-[acp] + NAD+ <=> trans-Tetradec-2-enoyl-[acp] + NADH + H+ (R04966, EC 1.3.1.9). Catalysed by enoyl-[acyl-carrier protein] reductase I: fabI. Alternatively: Tetradecanoyl-[acp] + NADP+ <=> trans-Tetradec-2-enoyl-[acp] + NADPH + H+ (R04967, EC 1.3.1.10). Catalysed by enoyl-[acyl-carrier protein] reductase I: fabI.
25) Tetradecanoyl-[acp] + Malonyl-[acyl-carrier protein] => 3-Oxohexadecanoyl-[acp]. Tetradecanoyl-[acp] + Malonyl-[acyl-carrier protein] <=> 3-Oxohexadecanoyl-[acp] + CO2 + Acyl-carrier protein (R04968, EC 2.3.1.179, 2.3.1.41). Catalysed by 3-oxoacyl-[acyl-carrier-protein] synthase I: fabB; 3-oxoacyl-[acyl-carrier-protein] synthase II: fabF.
26) 3-Oxohexadecanoyl-[acp] => (3R)-3-Hydroxypalmitoyl-[acyl-carrier protein]. (3R)-3-Hydroxypalmitoyl-[acyl-carrier protein] + NADP+ <=> 3-Oxohexadecanoyl-[acp] + NADPH + H+ (R04543, EC 1.1.1.100). Catalysed by 3-oxoacyl-[acyl-carrier protein] reductase: fabG_3, bdcA, fabG_6.
27) (3R)-3-Hydroxypalmitoyl-[acyl-carrier protein] => trans-Hexadec-2-enoyl-[acp]. (3R)-3-Hydroxypalmitoyl-[acyl-carrier protein] <=> trans-Hexadec-2-enoyl-[acp] + H2O (R04544, EC 4.2.1.59). Catalysed by 3-hydroxyacyl-[acyl-carrier protein] dehydratase / trans-2-decenoyl-[acyl-carrier protein] isomerase: fabA; 3-hydroxyacyl-[acyl-carrier-protein] dehydratase: fabZ.
28) trans-Hexadec-2-enoyl-[acp] => Hexadecanoyl-[acp]. Hexadecanoyl-[acp] + NAD+ <=> trans-Hexadec-2-enoyl-[acp] + NADH + H+ (R04969, EC 1.3.1.9). Catalysed by enoyl-[acyl-carrier protein] reductase I: fabI. Alternatively: Hexadecanoyl-[acp] + NADP+ <=> trans-Hexadec-2-enoyl-[acp] + NADPH + H+ (R04970, EC 1.3.1.10). Catalysed by enoyl-[acyl-carrier protein] reductase I: fabI.

## Reaction sequence 2 (genes listed for only part of it)
1) Palmitoyl-CoA => trans-Hexadec-2-enoyl-CoA. Palmitoyl-CoA + FAD <=> trans-Hexadec-2-enoyl-CoA + FADH2 (R01279, EC 1.3.8.7, 1.3.8.8). Catalysed by acyl-CoA dehydrogenase: carC (KKHFBJBL_00380), bbsG (KKHFBJBL_01693); long-chain-acyl-CoA dehydrogenase: mmgC (KKHFBJBL_02468).
2) trans-Hexadec-2-enoyl-CoA <=> (S)-3-Hydroxyhexadecanoyl-CoA. (S)-3-Hydroxyhexadecanoyl-CoA <=> trans-Hexadec-2-enoyl-CoA + H2O (R04738, EC 4.2.1.17). Catalysed by 3-hydroxyacyl-CoA dehydrogenase / enoyl-CoA hydratase / 3-hydroxybutyryl-CoA epimerase: fadJ (KKHFBJBL_02615).
3) (S)-3-Hydroxyhexadecanoyl-CoA <=> 3-Oxopalmitoyl-CoA. (S)-3-Hydroxyhexadecanoyl-CoA + NAD+ <=> 3-Oxopalmitoyl-CoA + NADH + H+ (R04737, EC 1.1.1.35). Catalysed by 3-hydroxyacyl-CoA dehydrogenase / enoyl-CoA hydratase / 3-hydroxybutyryl-CoA epimerase: fadJ.
4) 3-Oxopalmitoyl-CoA <=> Tetradecanoyl-CoA + Acetyl-CoA. Tetradecanoyl-CoA + Acetyl-CoA <=> CoA + 3-Oxopalmitoyl-CoA (R03991, EC 2.3.1.16). Catalysed by acetyl-CoA acyltransferase: fadA_1 (KKHFBJBL_00101).
5) Tetradecanoyl-CoA => trans-Tetradec-2-enoyl-CoA. Tetradecanoyl-CoA + FAD <=> trans-Tetradec-2-enoyl-CoA + FADH2 (R03990, EC 1.3.8.7, 1.3.8.8). Catalysed by acyl-CoA dehydrogenase: carC, bbsG; long-chain-acyl-CoA dehydrogenase: mmgC.
6) trans-Tetradec-2-enoyl-CoA <=> (S)-3-Hydroxytetradecanoyl-CoA. (S)-3-Hydroxytetradecanoyl-CoA <=> trans-Tetradec-2-enoyl-CoA + H2O (R04740, EC 4.2.1.17). Catalysed by 3-hydroxyacyl-CoA dehydrogenase / enoyl-CoA hydratase / 3-hydroxybutyryl-CoA epimerase: fadJ.
7) (S)-3-Hydroxytetradecanoyl-CoA <=> 3-Oxotetradecanoyl-CoA. (S)-3-Hydroxytetradecanoyl-CoA + NAD+ <=> 3-Oxotetradecanoyl-CoA + NADH (R04739, EC 1.1.1.35). Catalysed by 3-hydroxyacyl-CoA dehydrogenase / enoyl-CoA hydratase / 3-hydroxybutyryl-CoA epimerase: fadJ.
8) 3-Oxotetradecanoyl-CoA <=> Lauroyl-CoA + Acetyl-CoA. Lauroyl-CoA + Acetyl-CoA <=> CoA + 3-Oxotetradecanoyl-CoA (R03858, EC 2.3.1.16). Catalysed by acetyl-CoA acyltransferase: fadA_1.
9) Lauroyl-CoA => 2-trans-Dodecenoyl-CoA. Lauroyl-CoA + FAD <=> 2-trans-Dodecenoyl-CoA + FADH2 (R03857, EC 1.3.8.7, 1.3.8.8). Catalysed by acyl-CoA dehydrogenase: carC, bbsG; long-chain-acyl-CoA dehydrogenase: mmgC.
10) 2-trans-Dodecenoyl-CoA <=> (S)-3-Hydroxydodecanoyl-CoA. (S)-3-Hydroxydodecanoyl-CoA <=> 2-trans-Dodecenoyl-CoA + H2O (R04170, EC 4.2.1.17). Catalysed by 3-hydroxyacyl-CoA dehydrogenase / enoyl-CoA hydratase / 3-hydroxybutyryl-CoA epimerase: fadJ.
11) (S)-3-Hydroxydodecanoyl-CoA <=> 3-Oxododecanoyl-CoA. (S)-3-Hydroxydodecanoyl-CoA + NAD+ <=> 3-Oxododecanoyl-CoA + NADH + H+ (R04741, EC 1.1.1.35). Catalysed by 3-hydroxyacyl-CoA dehydrogenase / enoyl-CoA hydratase / 3-hydroxybutyryl-CoA epimerase: fadJ.
12) 3-Oxododecanoyl-CoA <=> Decanoyl-CoA + Acetyl-CoA. Decanoyl-CoA + Acetyl-CoA <=> CoA + 3-Oxododecanoyl-CoA (R04742, EC 2.3.1.16). Catalysed by acetyl-CoA acyltransferase: fadA_1.
13) Decanoyl-CoA => trans-Dec-2-enoyl-CoA. Decanoyl-CoA + FAD <=> trans-Dec-2-enoyl-CoA + FADH2 (R04754, EC 1.3.8.7, 1.3.8.8). Catalysed by acyl-CoA dehydrogenase: carC, bbsG; long-chain-acyl-CoA dehydrogenase: mmgC.
14) trans-Dec-2-enoyl-CoA <=> (S)-Hydroxydecanoyl-CoA. (S)-Hydroxydecanoyl-CoA <=> trans-Dec-2-enoyl-CoA + H2O (R04744, EC 4.2.1.17). Catalysed by 3-hydroxyacyl-CoA dehydrogenase / enoyl-CoA hydratase / 3-hydroxybutyryl-CoA epimerase: fadJ.
15) (S)-Hydroxydecanoyl-CoA <=> 3-Oxodecanoyl-CoA. Reaction R04743.
16) 3-Oxodecanoyl-CoA <=> Octanoyl-CoA + Acetyl-CoA. Octanoyl-CoA + Acetyl-CoA <=> CoA + 3-Oxodecanoyl-CoA (R03778, EC 2.3.1.16). Catalysed by acetyl-CoA acyltransferase: fadA_1.
17) Octanoyl-CoA => trans-Oct-2-enoyl-CoA. Octanoyl-CoA + FAD <=> trans-Oct-2-enoyl-CoA + FADH2 (R03777, EC 1.3.8.7, 1.3.8.8). Catalysed by acyl-CoA dehydrogenase: carC, bbsG; long-chain-acyl-CoA dehydrogenase: mmgC.
18) trans-Oct-2-enoyl-CoA <=> (S)-3-Hydroxyoctanoyl-CoA. (S)-3-Hydroxyoctanoyl-CoA <=> trans-Oct-2-enoyl-CoA + H2O (R04746, EC 4.2.1.17). Catalysed by 3-hydroxyacyl-CoA dehydrogenase / enoyl-CoA hydratase / 3-hydroxybutyryl-CoA epimerase: fadJ.
19) (S)-3-Hydroxyoctanoyl-CoA <=> 3-Oxooctanoyl-CoA. (S)-3-Hydroxyoctanoyl-CoA + NAD+ <=> 3-Oxooctanoyl-CoA + NADH + H+ (R04745, EC 1.1.1.35). Catalysed by 3-hydroxyacyl-CoA dehydrogenase / enoyl-CoA hydratase / 3-hydroxybutyryl-CoA epimerase: fadJ.
20) 3-Oxooctanoyl-CoA <=> Hexanoyl-CoA + Acetyl-CoA. Hexanoyl-CoA + Acetyl-CoA <=> CoA + 3-Oxooctanoyl-CoA (R04747, EC 2.3.1.16). Catalysed by acetyl-CoA acyltransferase: fadA_1.
21) Hexanoyl-CoA => trans-Hex-2-enoyl-CoA. Hexanoyl-CoA + FAD <=> trans-Hex-2-enoyl-CoA + FADH2 (R04751, EC 1.3.8.7, 1.3.8.8). Catalysed by acyl-CoA dehydrogenase: carC, bbsG; long-chain-acyl-CoA dehydrogenase: mmgC.
22) trans-Hex-2-enoyl-CoA <=> (S)-Hydroxyhexanoyl-CoA. (S)-Hydroxyhexanoyl-CoA <=> trans-Hex-2-enoyl-CoA + H2O (R04749, EC 4.2.1.17). Catalysed by 3-hydroxyacyl-CoA dehydrogenase / enoyl-CoA hydratase / 3-hydroxybutyryl-CoA epimerase: fadJ.
23) (S)-Hydroxyhexanoyl-CoA <=> 3-Oxohexanoyl-CoA. (S)-Hydroxyhexanoyl-CoA + NAD+ <=> 3-Oxohexanoyl-CoA + NADH + H+ (R04748, EC 1.1.1.35). Catalysed by 3-hydroxyacyl-CoA dehydrogenase / enoyl-CoA hydratase / 3-hydroxybutyryl-CoA epimerase: fadJ.
24) 3-Oxohexanoyl-CoA <=> Butanoyl-CoA + Acetyl-CoA. Acetyl-CoA + Butanoyl-CoA <=> CoA + 3-Oxohexanoyl-CoA (R01177, EC 2.3.1.16, 2.3.1.9). Catalysed by acetyl-CoA C-acetyltransferase: KKHFBJBL_00382, fadA_3 (KKHFBJBL_00389), thlA (KKHFBJBL_01131); acetyl-CoA acyltransferase: fadA_1.
25) Butanoyl-CoA <=> Crotonoyl-CoA. Butanoyl-CoA + FAD <=> FADH2 + Crotonoyl-CoA (R01175, EC 1.3.8.7). Catalysed by acyl-CoA dehydrogenase: carC, bbsG.
26) Crotonoyl-CoA <=> (S)-3-Hydroxybutanoyl-CoA. (S)-3-Hydroxybutanoyl-CoA <=> Crotonoyl-CoA + H2O (R03026, EC 4.2.1.17). Catalysed by 3-hydroxyacyl-CoA dehydrogenase / enoyl-CoA hydratase / 3-hydroxybutyryl-CoA epimerase: fadJ.
27) (S)-3-Hydroxybutanoyl-CoA <=> Acetoacetyl-CoA. (S)-3-Hydroxybutanoyl-CoA + NAD+ <=> Acetoacetyl-CoA + NADH + H+ (R01975, EC 1.1.1.35). Catalysed by 3-hydroxyacyl-CoA dehydrogenase / enoyl-CoA hydratase / 3-hydroxybutyryl-CoA epimerase: fadJ.
28) Acetoacetyl-CoA <=> Acetyl-CoA. 2 Acetyl-CoA <=> CoA + Acetoacetyl-CoA (R00238, EC 2.3.1.16, 2.3.1.9). Catalysed by acetyl-CoA C-acetyltransferase: KKHFBJBL_00382, fadA_3, thlA; acetyl-CoA acyltransferase: fadA_1.

## Reaction sequence 3 (genes listed for only part of it)
1) Acetyl-CoA => Malonyl-CoA. ATP + Acetyl-CoA + HCO3- <=> ADP + Orthophosphate + Malonyl-CoA (R00742, EC 6.4.1.2). Catalysed by acetyl-CoA carboxylase, biotin carboxylase subunit: accC (KKHFBJBL_01161); acetyl-CoA carboxylase carboxyl transferase subunit beta: accD (KKHFBJBL_02478); acetyl-CoA carboxylase biotin carboxyl carrier protein: accB (KKHFBJBL_01162).
2) Malonyl-CoA => Malonyl-[acyl-carrier protein]. Malonyl-CoA + Acyl-carrier protein <=> CoA + Malonyl-[acyl-carrier protein] (R01626, EC 2.3.1.39). Catalysed by [acyl-carrier-protein] S-malonyltransferase: fabD (KKHFBJBL_01829).
3) From the substrate of step 1: Acetyl-CoA => Acetyl-[acyl-carrier protein]. Reaction R01624.
4) Acetyl-[acyl-carrier protein] + Malonyl-[acyl-carrier protein] => Acetoacetyl-[acp]. Reaction R04355 (fabB, fabF), as in step 1 of reaction sequence 1.
- Alternative to steps 3-4: Acetyl-CoA + Malonyl-[acyl-carrier protein] => Acetoacetyl-[acp]. Acetyl-CoA + Malonyl-[acyl-carrier protein] <=> Acetoacetyl-[acp] + CoA + CO2 (R10707, EC 2.3.1.180). Catalysed by 3-oxoacyl-[acyl-carrier-protein] synthase III: pqsD (KKHFBJBL_00398), fabH (KKHFBJBL_01301).

## Further reactions
- Hexadecanoyl-[acp] => 3-Oxostearoyl-[acp]. Hexadecanoyl-[acp] + Malonyl-[acyl-carrier protein] <=> 3-Oxostearoyl-[acp] + Acyl-carrier protein + CO2 (R07762, EC 2.3.1.179, 2.3.1.41). Catalysed by 3-oxoacyl-[acyl-carrier-protein] synthase I: fabB; 3-oxoacyl-[acyl-carrier-protein] synthase II: fabF.
- 3-Oxostearoyl-[acp] => (3R)-3-Hydroxyoctadecanoyl-[acyl-carrier protein]. 3-Oxostearoyl-[acp] + NADPH + H+ <=> (3R)-3-Hydroxyoctadecanoyl-[acyl-carrier protein] + NADP+ (R07763, EC 1.1.1.100). Catalysed by 3-oxoacyl-[acyl-carrier protein] reductase: fabG_3, bdcA, fabG_6.
- (3R)-3-Hydroxyoctadecanoyl-[acyl-carrier protein] => (2E)-Octadecenoyl-[acp]. (3R)-3-Hydroxyoctadecanoyl-[acyl-carrier protein] <=> (2E)-Octadecenoyl-[acp] + H2O (R07764, EC 2.3.1.-, 4.2.1.-). Catalysed by 3-hydroxyacyl-[acyl-carrier-protein] dehydratase: fabZ.
- (2E)-Octadecenoyl-[acp] => Octadecanoyl-[acyl-carrier protein]. (2E)-Octadecenoyl-[acp] + NADH + H+ <=> Octadecanoyl-[acyl-carrier protein] + NAD+ (R07765, EC 1.3.1.9). Catalysed by enoyl-[acyl-carrier protein] reductase I: fabI.

This pathway is Fatty acid metabolism - Brevundimonas sp. NIBR11.
KEGG pathway bren01212
Class: Pathway map

## Modules complete in this genome
- Fatty acid biosynthesis, elongation (M00083)
- beta-Oxidation (M00087)
